Phenylalanine metabolism in Bacillus cereus VD133
Subsystem of AGORA2 Bacillus cereus VD133, a genome-scale metabolic model of Bacillus cereus VD133, version 2.01. It holds 17 reactions and 39 genes.

1. 3-deoxy-D-arabino-heptulosonate 7-phosphate synthetase (DDPA), EC 4.1.2.15
   D-Erythrose 4-phosphate + H2O + Phosphoenolpyruvate → 2-Dehydro-3-deoxy-D-arabino-heptonate 7-phosphate + phosphate  (cytosol)
   Genes: (IIU_RS12100 or IIU_RS16590) and unknown genes

2. 3-dehydroquinate synthase (DHQS), EC 4.2.3.4
   2-Dehydro-3-deoxy-D-arabino-heptonate 7-phosphate → 3-Dehydroquinate + phosphate  (cytosol)
   Genes: WP_000526812.1 or IIU_RS05015

3. 3-dehydroquinate dehydratase, irreversible (DHQTi), EC 4.2.1.10
   3-Dehydroquinate → 3-Dehydroshikimate + H2O  (cytosol)
   Genes: IIU_RS29560 or WP_000735147.1

4. 3-Dehydroshikimate hydro-lyase (DHSKDH), EC 4.2.1.118
   3-Dehydroshikimate → Protocatechuate + H2O  (cytosol)
   Genes: WP_016109781.1

5. shikimate dehydrogenase (SHK3Dr), EC 1.1.1.25
   3-Dehydroshikimate + H+ + NADPH ⇌ NADP+ + Shikimate  (cytosol)
   Genes: (IIU_RS30465 or IIU_RS13190) or WP_016110297.1 or WP_016111720.1

6. shikimate kinase (SHKK), EC 2.7.1.71
   ATP + Shikimate → ADP + H+ + Shikimate 5-phosphate  (cytosol)
   Genes: 1053233.3.5448_1.peg

7. 3-phosphoshikimate 1-carboxyvinyltransferase (PSCVT), EC 2.5.1.19
   Phosphoenolpyruvate + Shikimate 5-phosphate ⇌ 5-O-(1-Carboxyvinyl)-3-phosphoshikimate + phosphate  (cytosol)
   Genes: 1053233.3.2452.peg

8. chorismate synthase (CHORS), EC 4.2.3.5
   5-O-(1-Carboxyvinyl)-3-phosphoshikimate → chorismate + phosphate  (cytosol)
   Genes: 1053233.3.2455_9.peg or 1053233.3.999_9.peg

9. chorismate mutase (CHORM), EC 5.4.99.5
   chorismate → Prephenate  (cytosol)
   Genes: 1053233.3.2456_10.peg or 1053233.3.2910_10.peg or 1053233.3.5951_10.peg

10. L-arogenate:2-oxoglutarate aminotransferase (LARGNAT), EC 2.6.1.57
   L-Arogenate + Oxaloacetate ⇌ L-aspartate + Prephenate  (cytosol)
   Genes: 1053233.3.1001_17_20.peg or 1053233.3.1001_17_20.peg or 1053233.3.1027_16_21.peg or 1053233.3.1027_16_21.peg or 1053233.3.1407_21.peg or 1053233.3.2071_21.peg or 1053233.3.2096_21.peg or 1053233.3.2166_21.peg or 1053233.3.2240_21.peg or 1053233.3.2454_17_20.peg or 1053233.3.2454_17_20.peg or 1053233.3.2569_21.peg or 1053233.3.3128_21.peg or 1053233.3.4026_21.peg

11. prephenate dehydratase (PPNDH), EC 4.2.1.51
   H+ + Prephenate → CO2 + H2O + keto-phenylpyruvate  (cytosol)
   Genes: 1053233.3.5756_13.peg

12. D-Phenylalanine:2-oxoglutarate aminotransferase (PHEAT)
   2-Oxoglutarate + D-Phenylalanine ⇌ D-Glutamate + keto-phenylpyruvate  (cytosol)
   Genes: WP_016109898.1 or WP_000312924.1

13. Phenylalanine Transaminase (PHETA1), EC 2.6.1.1, 2.6.1.42, 2.6.1.5, 2.6.1.57, 2.6.1.58, 2.6.1.9
   2-Oxoglutarate + L-phenylalanine ⇌ L-glutamate + keto-phenylpyruvate  (cytosol)
   Genes: 1053233.3.1001_17_20.peg or 1053233.3.1001_17_20.peg or 1053233.3.1027_16_21.peg or 1053233.3.1027_16_21.peg or 1053233.3.1407_21.peg or 1053233.3.2071_21.peg or 1053233.3.2096_21.peg or 1053233.3.2166_21.peg or 1053233.3.2240_21.peg or 1053233.3.2454_17_20.peg or 1053233.3.2454_17_20.peg or 1053233.3.2569_21.peg or 1053233.3.3128_21.peg or 1053233.3.4026_21.peg

14. Phenylpyruvate:Oxygen Oxidoreductase (Hydroxylating, Decarboxylating) (PPOR), EC 1.13.11.27
   O2 + keto-phenylpyruvate → 2-Hydroxyphenylacetate + CO2  (cytosol)
   Genes: (IIU_RS24940 or WP_000810922.1) or (WP_000810922.1 or IIU_RS24940)

15. 3,4-dihydroxy-L-phenylalanine:oxygen oxidoreductase (deaminating) (DHLPHEOR)
   2 L-dopa ⇌ 2 3-(4-hydroxyphenyl)pyruvate + 2 Ammonium  (cytosol)
   Genes: WP_016109594.1

16. HMR_6802, EC 2.1.1.-
   N-methyltyraminium + S-Adenosyl-L-methionine → Hordenine + S-Adenosyl-L-homocysteine + H+  (cytosol)
   Genes: IIU_RS03205 or WP_000444386.1

17. L-Phenylalanine ammonia-lyase (PhAL)
   L-phenylalanine ⇌ trans-Cinnamate + Ammonium  (cytosol)
   Genes: IIU_RS21920 or WP_016111172.1